HepG2_ecModel_protConstrained (SysBioChalmers/EnzymeConstrained_humanModels), a genome-scale metabolic model of an organism or community that the file does not name: subsystems with one or two reactions
The model file names no subsystems; reactions are grouped by the subsystem or pathway that their identifiers have in BiGG, VMH, KEGG or MetaCyc, so a group may be only a fragment of its pathway.

Pyruvate metabolism
1. HMR_4089, EC 1.1.1.38, 1.1.1.40
   malate + NADP+ → CO2 + H+ + NADPH + pyruvate  (cytosol)
   Genes: RWDD2A

Nucleotide metabolism
1. HMR_4344, EC 1.3.1.1
   5,6-Dihydrouracil + NAD+ → H+ + NADH + uracil  (cytosol)
2. (reversible), EC 1.3.1.1
   H+ + NADH + uracil → 5,6-Dihydrouracil + NAD+  (cytosol)

Tryptophan metabolism
1. HMR_4250
   2-amino-3-carboxymuconate semialdehyde → H2O + quinolinate  (cytosol)

Cysteine and methionine metabolism
1. HMR_8062
   dehydroalanine + H+ + NADPH + PAPS → L-cysteate + NADP+ + PAP  (cytosol)

beta-Alanine metabolism
1. HMR_7991
   H2O + O2 + spermidine → 1,3-diaminopropane + 4-aminobutanal + H2O2  (cytosol)

Protein modification
1. HMR_7621
   arginine → L-arginine + H2O  (cytosol)

Protein degradation
1. HMR_5258
   albumin + 304 ATP + 304 H2O → 304 ADP + 63 alanine + 27 arginine + 17 asparagine + 36 aspartate + 35 cysteine + 62 glutamate + 20 glutamine + 13 glycine + 16 histidine + 9 isoleucine + 64 leucine + 60 lysine + 7 methionine + 35 phenylalanine + 304 Pi + 24 proline + 28 serine + 29 threonine + 2 tryptophan + 19 tyrosine + 43 valine  (cytosol)

Sulfur metabolism
1. HMR_3866
   3-sulfinylpyruvic acid + H2O → pyruvate + sulfite  (mitochondria)

Tricarboxylic acid cycle and glyoxylate/dicarboxylate metabolism
1. HMR_8777
   hydroxypyruvate → CO2 + glycolaldehyde  (mitochondria)

ROS detoxification
1. HMR_4767, EC 2.4.1.95
   bilirubin + bilirubin-bisglucuronoside → 2 bilirubin-monoglucuronoside  (endoplasmic reticulum)

Arachidonic acid metabolism
1. HMR 0979
   5-oxo-12-HETE → 5-oxo-6-trans-LTB4  (cytosol)
2. (reversible)
   5-oxo-6-trans-LTB4 → 5-oxo-12-HETE  (cytosol)

Eicosanoid metabolism
1. HMR_8549
   H2O + leukotriene F4 → glutamate + leukotriene E4  (cytosol)
2. (reversible)
   glutamate + leukotriene E4 → H2O + leukotriene F4  (cytosol)

Carnitine shuttle (cytosolic)
1. HMR_3521
   4(R),8-dimethyl-nonanoyl-CoA + L-carnitine → 4,8-dimethylnonanoylcarnitine + CoA  (cytosol)
2. (reversible)
   4,8-dimethylnonanoylcarnitine + CoA → 4(R),8-dimethyl-nonanoyl-CoA + L-carnitine  (cytosol)

Beta oxidation of even-chain fatty acids (peroxisomal)
1. HMR 3053
   12,15,18,21-tetracosatetraenoyl-CoA + 11 CoA + 11 H2O + 11 NAD+ + 7 O2 → 12 acetyl-CoA + 11 H+ + 7 H2O2 + 11 NADH  (peroxisome)

Beta oxidation of odd-chain fatty acids (mitochondrial)
1. HMR 3396
   (10Z)-heptadecenoyl-CoA + 7 CoA + 6 FAD + 7 H2O + 7 NAD+ → 7 acetyl-CoA + 6 FADH2 + 7 H+ + 7 NADH + propanoyl-CoA  (mitochondria)

Formation and hydrolysis of cholesterol esters
1. HMR_3537
   cholesterol-ester pool → 0.0001 cholesterol-ester-10,13,16,19-docosa + 0.0001 cholesterol-ester-10,13,16-docosa + 0.0001 cholesterol-ester-10-hepta + 0.0001 cholesterol-ester-11,14,17-eico + 0.0001 cholesterol-ester-11,14-eicosa + 0.0001 cholesterol-ester-11-docose + 0.0001 cholesterol-ester-11-eico + 0.0001 cholesterol-ester-12,15,18,21-tetracosa + 0.0001 cholesterol-ester-13,16,19-doco + 0.0001 cholesterol-ester-13,16-docosa + 0.0001 cholesterol-ester-13-docose + 0.0001 cholesterol-ester-13-eicose + 0.0001 cholesterol-ester-13-octade + 0.0001 cholesterol-ester-15-tetra + 0.0041 cholesterol-ester-4,7,10,13,16,19-doco + 0.0001 cholesterol-ester-4,7,10,13,16-docosa + 0.0071 cholesterol-ester-5,8,11,14,17-eico + 0.0001 cholesterol-ester-5,8,11-eico + 0.0001 cholesterol-ester-5-tetra + 0.0001 cholesterol-ester-6,9,12,15,18,21-tetra + 0.0001 cholesterol-ester-6,9,12,15,18-tetraco + 0.0001 cholesterol-ester-6,9,12,15-octa + 0.0001 cholesterol-ester-6,9-octa + 0.0001 cholesterol-ester-7,10,13,16,19-docosa + 0.0001 cholesterol-ester-7,10,13,16-docosa + 0.0406 cholesterol-ester-7-hexa + 0.0001 cholesterol-ester-7-octade + 0.0001 cholesterol-ester-7-tetrade + 0.0001 cholesterol-ester-8,11,14,17-eico + 0.0001 cholesterol-ester-8,11-eico + 0.0001 cholesterol-ester-9,12,15,18,21-tetra + 0.0001 cholesterol-ester-9,12,15,18-tetraco + 0.0001 cholesterol-ester-9-eicose + 0.0001 cholesterol-ester-9-heptade + 0.0001 cholesterol-ester-9-octa + 0.0001 cholesterol-ester-9-tetrade + 0.0518 cholesterol-ester-arach + 0.0001 cholesterol-ester-cis-vac + 0.005 cholesterol-ester-dihomo-gamma + 0.0001 cholesterol-ester-docosa + 0.0001 cholesterol-ester-eico + 0.0001 cholesterol-ester-gamma-lin + 0.0001 cholesterol-ester-heneico + 0.0001 cholesterol-ester-hepta + 0.0001 cholesterol-ester-hexacosa + 0.0001 cholesterol-ester-hexecose + 0.0001 cholesterol-ester-laur + 0.5254 cholesterol-ester-lin + 0.0061 cholesterol-ester-linolen + 0.0081 cholesterol-ester-myrist + 0.0001 cholesterol-ester-nanode + 0.1958 cholesterol-ester-ol + 0.138 cholesterol-ester-palm + 0.0001 cholesterol-ester-palmn + 0.0001 cholesterol-ester-penta + 0.0132 cholesterol-ester-stea + 0.0001 cholesterol-ester-tetraco + 0.0001 cholesterol-ester-trico + 0.0001 cholesterol-ester-tridec  (lysosome)

Glycosphingolipid biosynthesis-globo series
1. HMR 0809, EC 2.4.1.-
   globoside + UDP-galactose → galactosylgloboside + UDP  (cytosol)

Glycosphingolipid biosynthesis-lacto and neolacto series
1. HMR_0892, EC 2.4.1.-
   nLc7Cer + UDP-galactose → nLc8Cer + UDP  (cytosol)

Glycosphingolipid metabolism
1. HMR 0835
   GM2 + GM2A → GM2A-GM2  (lysosome)
   Genes: GM2A

Glycosylphosphatidylinositol (GPI)-anchor biosynthesis
1. HMR_8381, EC 2.3.-.-
   6-(alpha-D-glucosaminyl)-1-phosphatidyl-1D-myo-inositol + palmitoyl-CoA → CoA + glucosaminyl-acylphosphatidylinositol  (cytosol)
   Genes: PIGW
2. HMR_7187, EC 2.3.-.-
   6-(alpha-D-glucosaminyl)-1-phosphatidyl-1D-myo-inositol + palmitoyl-CoA → CoA + glucosaminyl-acylphosphatidylinositol  (endoplasmic reticulum)
   Genes: PIGW

Chondroitin / heparan sulfate biosynthesis
1. HMR_7497
   chondroitin sulfate A (GalNAc4S-GlcA) and B (IdoA2S-GalNAc4S), precursor 3 → chondroitin sulfate B (IdoA2S-GalNAc4S), precursor 4  (Golgi apparatus)

Keratan sulfate degradation
1. HMR_7468
   core 6 + H2O → N-acetylglucosamine + Tn-antigen  (lysosome)

Pantothenate and CoA biosynthesis
1. HMR_4498, EC 3.1.4.14
   [ACP] + H2O → apo-[ACP] + phosphopantetheine  (cytosol)

Biotin metabolism
1. HMR_7671, EC 3.4.-.-
   apoC-lys + H2O → m00185c + biocytin  (cytosol)
2. HMR_7669
   m00185c + lysine → apoC-lys + H2O  (cytosol)

Ascorbate and aldarate metabolism
1. HMR_6396
   dehydroascorbic acid + H+ + NADPH → ascorbate + NADP+  (cytosol)
   Genes: GLRX2 or GLRX

Porphyrin metabolism
1. HMR 4771
   H2O + uroporphyrinogen I → hydroxymethylbilane  (cytosol)
2. (reversible)
   hydroxymethylbilane → H2O + uroporphyrinogen I  (cytosol)

Vitamin B12 metabolism
1. HMR_8613
   2 aquacob(III)alamin + H+ + NADH → 2 cob(II)alamin + 2 H2O + NAD+  (cytosol)

Vitamin D metabolism
1. HMR 2114
   provitamin D3 → vitamin D3  (cytosol)

Isolated
1. HMR_9489, EC 3.1.3.17
   [phosphorylase A] + 4 H2O → 2 [phosphorylase B] + 4 Pi  (cytosol)
2. HMR_9494, EC 3.1.3.53
   [myosin light chain]-phosphate + H2O → m00190c + Pi  (cytosol)

Transport, Golgi to lysosome
1. HMR 7432
   L-serine [Golgi apparatus] → L-serine [lysosome]
2. (reversible)
   L-serine [lysosome] → L-serine [Golgi apparatus]

Artificial reactions
1. HMR_9725
   NADP+ [cytosol] + NADPH [nucleus] → NADP+ [nucleus] + NADPH [cytosol]
2. (reversible)
   NADP+ [nucleus] + NADPH [cytosol] → NADP+ [cytosol] + NADPH [nucleus]